One subsystem of Aedes_orthofinder_Recon3D (natJimenez/eukaryo_methods), a genome-scale metabolic model of Homo sapiens: 4 reactions and 4 genes.
The model file names no subsystems; reactions are grouped by the subsystem or pathway that their identifiers have in BiGG, VMH, KEGG or MetaCyc, so a group may be only a fragment of its pathway.

1. Hydroxymethylglutaryl CoA reductase, EC 1.1.1.34
   Coenzyme A + R Mevalonate + 2 Nicotinamide adenine dinucleotide phosphate <=> 2 H+ + Hydroxymethylglutaryl CoA + 2 Nicotinamide adenine dinucleotide phosphate - reduced  (cytosol)
   Genes: 5571790
   MetaNetX MNXR100659

2. Mevalonate kinase  atp, EC 2.7.1.36
   ATP + R Mevalonate => R 5 Phosphomevalonate + ADP + H+  (cytosol)
   Genes: 5567998
   Rhea 17066, 17068; KEGG R02245; MetaNetX MNXR101495

3. Phosphomevalonate kinase, EC 2.7.4.2
   R 5 Phosphomevalonate + ATP => R 5 Diphosphomevalonate + ADP  (cytosol)
   Genes: 5578707
   Rhea 16341, 16344; KEGG R03245; MetaNetX MNXR103043

4. Diphosphomevalonate decarboxylase, EC 4.1.1.33
   R 5 Diphosphomevalonate + ATP => ADP + CO2 + Isopentenyl diphosphate + Phosphate  (cytosol)
   Genes: 5564040
   Rhea 23735, 23734; KEGG R01121; MetaNetX MNXR97776

Genes: 5571790, 5567998, 5578707, 5564040

Subsystem: Sterol Biosynthesis